Pathway: Degradation of aromatic compounds - Ectobacillus sp. JY-23
KEGG pathway ecto01220
Organism: Ectobacillus sp. JY-23 (Prokaryotes > Bacteria > Bacilli > Ectobacillus)
The steps and any description are KEGG's general ones. This genome's genes are matched to them by orthology.
Class: Pathway map

[Reactions]
  Catechol => 2-Hydroxymuconate semialdehyde. Catechol + Oxygen <=> 2-Hydroxymuconate semialdehyde (R00816, EC 1.13.11.2). Catalysed by catechol 2,3-dioxygenase: MUG87_02365.
  4-Methylcatechol => 2-Hydroxy-5-methyl-cis,cis-muconic semialdehyde. 4-Methylcatechol + Oxygen <=> 2-Hydroxy-5-methyl-cis,cis-muconic semialdehyde (R05295, EC 1.13.11.2). Catalysed by catechol 2,3-dioxygenase: MUG87_02365.
  2,3-Dihydroxytoluene => 2-Hydroxy-6-keto-2,4-heptadienoate. 2,3-Dihydroxytoluene + Oxygen <=> 2-Hydroxy-6-keto-2,4-heptadienoate (R04089, EC 1.13.11.2). Catalysed by catechol 2,3-dioxygenase: MUG87_02365.
  3-Vinylcatechol => 2-Hydroxy-6-oxoocta-2,4,7-trienoate. 3-Vinylcatechol + Oxygen <=> 2-Hydroxy-6-oxoocta-2,4,7-trienoate (R05404, EC 1.13.11.2). Catalysed by catechol 2,3-dioxygenase: MUG87_02365.
